One subsystem of KBase model GCF_001050475.1, a genome-scale metabolic model of Companilactobacillus ginsenosidimutans: 3 reactions and 3 genes.
The model file names no subsystems; reactions are grouped by the subsystem or pathway that their identifiers have in BiGG, VMH, KEGG or MetaCyc, so a group may be only a fragment of its pathway.

1. acetaldehyde:NAD+ oxidoreductase (CoA-acetylating), EC 1.2.1.10
   NAD + CoA + Acetaldehyde <=> NADH + Acetyl-CoA + H+  (cytosol)
   Genes: ABM34_RS12510

2. (S)-3-hydroxyacyl-CoA:NAD+ oxidoreductase, EC 1.1.1.157, 1.1.1.35
   NAD + 4 H+ + (3S)-3-Hydroxyadipyl-CoA <=> NADH + 3-Oxoadipyl-CoA  (cytosol)
   Genes: ABM34_RS00425

3. L-Phenylalanine:2-oxoglutarate aminotransferase, EC 2.6.1.1, 2.6.1.5, 2.6.1.57
   2-Oxoglutarate + L-Phenylalanine <=> L-Glutamate + Phenylpyruvate  (cytosol)
   Genes: ABM34_RS11835

Genes: ABM34_RS12510, ABM34_RS00425, ABM34_RS11835

Subsystem: Phenylalanine metabolism